The Consensus Genome-Scale Metabolic Model of Yeast (KingriderHossein/auxoyeast-repro), a genome-scale metabolic model of an organism or community that the file does not name: subsystems with one or two reactions

Transport [e, ce]
1. zymosterol transport (r_1278)
   zymosterol [extracellular] ⇌ zymosterol [cell envelope]
   Genes: PDR11 or AUS1

Ascospore biosynthesis
1. 2,4-dienoyl-CoA reductase (trans-2,trans-4-dodecadienoyl-CoA) (r_2303), EC 1.3.1.34
   H+ + NADPH + trans-2,trans-4-dodecadienoyl-CoA → NADP(+) + trans-dodec-3-enoyl-CoA  (peroxisome)
   Genes: SPS19
2. 2,4-dienoyl-CoA reductase (trans-2,trans-4-tetradecadienoyl-CoA) (r_2304), EC 1.3.1.34
   H+ + NADPH + trans-2,trans-4-tetradecadienoyl-CoA → NADP(+) + trans-tetradec-3-enoyl-CoA  (peroxisome)
   Genes: SPS19

Superoxide metabolism
1. superoxide:superoxide oxidoreductase (r_4190), EC 1.15.1.1
   2 H+ + 2 superoxide → hydrogen peroxide + oxygen  (mitochondrion)
   Genes: SOD2
   Note: NOTES: added after new annotation (PR #142) | rxnDirection curated (PR #227)
2. superoxide:superoxide oxidoreductase (r_4270), EC 1.15.1.1
   2 H+ + 2 superoxide → hydrogen peroxide + oxygen  (cytoplasm)
   Genes: SOD1
   Note: NOTES: added after new annotation (PR #142) | rxnDirection curated (PR #227)

Transport [m, v]
1. Zinc transporter YKE4 (r_4195)
   Zn(2+) [mitochondrion] ⇌ Zn(2+) [vacuole]
   Genes: ZRC1 or COT1
   Note: NOTES: added after new annotation (PR #142)

Other
1. Benzil reductase ((S)-benzoin forming) IRC24 (EC 1.1.1.320) (Increased recombination centers protein 24) (r_4198)
   NADP(+) + (S)-benzoin ⇌ H+ + NADPH + benzil  (cytoplasm)
   Genes: IRC24
   Note: NOTES: added after new annotation (PR #142)
2. Acylamide aminohydrolase (r_4231), EC 3.5.1.4
   H2O + Benzamide ⇌ ammonium + Benzoate  (cytoplasm)
   Genes: AMD2
   Note: NOTES: added after new annotation (PR #142)

Threonylcarbamoyladenosine metabolism
1. ATP:L-threonyl,bicarbonate adenylyltransferase (r_4247), EC 2.7.7.87
   ATP + bicarbonate + L-threonine → diphosphate + H2O + L-Threonylcarbamoyladenylate  (cytoplasm)
   Genes: SUA5
   Note: NOTES: added after new annotation (PR #142)

Peptidyl-diphthamide biosynthetic process
1. diphthine:ammonia ligase (AMP-forming) (r_4278), EC 6.3.1.14
   ammonium + ATP + Peptide diphthine → AMP + diphosphate + H+ + Peptide diphthamide  (cytoplasm)
   Genes: DPH6
   Note: NOTES: added after new annotation (PR #142)

DNA repair
1. 8-oxo-dGTP diphosphohydrolase (r_4279), EC 3.6.1.55
   H2O + 8-oxo-dGTP → diphosphate + H+ + 8-oxo-dGMP  (peroxisome)
   Genes: PCD1
   Note: NOTES: added after new annotation (PR #142) | model.S(608,3642) curated (PR #222) | rxnDirection curated (PR #227)

Ascorbate and aldarate metabolism
1. D-Glucuronolactone:NAD+ oxidoreductase (r_4296), EC 1.2.1.3
   2 H2O + NAD + D-Glucuronolactone → 3 H+ + NADH + D-Glucarate  (cytoplasm)
   Genes: HFD1
   Note: NOTES: added after new annotation (PR #142) | rxnDirection curated (PR #227)
2. 4-Trimethylammoniobutanal:NAD+ 1-oxidoreductase; 4-Trimethylammoniobutanal:NAD+ oxidoreductase (r_4297), EC 1.2.1.3
   H2O + NAD + 4-Trimethylammoniobutanal ⇌ 2 H+ + NADH + 4-Trimethylammoniobutanoate  (cytoplasm)
   Genes: HFD1
   Note: NOTES: added after new annotation (PR #142) | model.S(601,3658) curated (PR #222)

Insect hormone biosynthesis
1. farnesal:NAD+ oxidoreductase (r_4307), EC 1.2.1.3
   H2O + NAD + 2-trans,6-trans-Farnesal ⇌ 2 H+ + NADH + Farnesoic acid  (cytoplasm)
   Genes: HFD1
   Note: NOTES: added after new annotation (PR #142) | model.S(601,3668) curated (PR #222)

Taurine and hypotaurine metabolism
1. alkaline phosphatase (r_4351), EC 3.1.3.-
   H2O + cysteamine S-phosphate → phosphate + cysteamine  (cytoplasm)
   Note: NOTES: added after the Biolog update (PR #149); rhea:37251;cysteamine S-phosphate_P Source
2. Cysteamine:oxygen oxidoreductase (r_4353), EC 1.13.11.19
   oxygen + cysteamine → H+ + hypotaurine  (cytoplasm)
   Note: NOTES: added after the Biolog update (PR #149); rhea:14409;cysteamine S-phosphate_P Source